Pyruvate metabolism in Helicobacter pylori Hp H 24c
Subsystem of AGORA2 Helicobacter pylori Hp H 24c, a genome-scale metabolic model of Helicobacter pylori Hp H 24c, version 2.01. It holds 9 reactions and 18 genes.
Reactions are grouped by the subsystem they have in other AGORA2 strains.

1. Acetyl-CoA:carbon-dioxide ligase (ADP-forming), EC 6.4.1.2
   Acetyl-CoA + Carboxybiotin-carboxyl-carrier protein → Holocarboxylase (biotin covalent bound to Lys residue of apoC) + Malonyl-CoA  (cytoplasm)
   Genes: AYS49_RS02995 and AYS49_RS04945

2. acetate kinase, EC 2.7.2.1
   Acetate + ATP ⇌ Acetyl phosphate + ADP  (cytoplasm)
   Genes: WP_000404801.1 or AYS49_RS05360

3. phosphotransacetylase, EC 2.3.1.8
   Acetyl-CoA + phosphate ⇌ Acetyl phosphate + CoA  (cytoplasm)
   Genes: WP_001191509.1 or AYS49_RS05355

4. Acyl-CoA hydrolase
   Acyl coenzyme A + H2O ⇌ R total + CoA + 2 H+  (cytoplasm)
   Genes: AYS49_RS05430

5. (R)-Acetoin racemase
   (R)-Acetoin ⇌ (S)-Acetoin  (cytoplasm)
   Genes: WP_000861425.1 or AYS49_RS07995

6. (S)-alpha-hydroxyglutarate dehydrogenase
   NAD+ + (S)-2-Hydroxyglutarate ⇌ 2-Oxoglutarate + H+ + NADH  (cytoplasm)
   Genes: WP_000285087.1 or AYS49_RS00860

7. alcohol dehydrogenase (glycerol), EC 1.1.1.1
   D-Glyceraldehyde + H+ + NADH ⇌ Glycerol + NAD+  (cytoplasm)
   Genes: AYS49_RS07935 or AYS49_RS04330

8. Pyruvate-flavodoxin oxidoreductase (EC 1.2.7.-), EC 1.2.7.1
   Acetyl-CoA + CO2 + Reduced ferredoxin ⇌ CoA + Oxidized ferredoxin + H+ + Pyruvate  (cytoplasm)
   Genes: AYS49_RS04305 or AYS49_RS04290 or AYS49_RS04295 or AYS49_RS04300

9. 2-aceto-2-hydroxybutanoate synthase, EC 2.2.1.6
   2-Oxobutanoate + H+ + Pyruvate → (S)-2-Aceto-2-hydroxybutanoate + CO2  (cytoplasm)
   Genes: WP_001232637.1